One subsystem of AGORA2 Klebsiella sp 4 1 44FAA, a genome-scale metabolic model of Klebsiella sp 4 1 44FAA, version 2.01: 6 reactions and 16 genes.
Reactions are grouped by the subsystem they have in other AGORA2 strains.

- (S)-propane-1,2-diol -> H2O + Propanal in the cytoplasm. S Propane 1 2 diol dehydratase (EC 4.2.1.28), encoded by HMPREF1024_RS03315 or HMPREF1024_RS14115 or HMPREF1024_RS14105 or HMPREF1024_RS03305 or HMPREF1024_RS14110 or HMPREF1024_RS03310.
- Acetoacetate + ATP + CoA -> Acetoacetyl-CoA + AMP + Diphosphate in the cytoplasm. Acetoacetyl Coenzyme A:Acetate Coa-Transferase (EC 6.2.1.16), encoded by HMPREF1024_RS23340 and unknown gene.
- 2-Oxobutanoate + CoA -> Formate + Propanoyl-CoA in the cytoplasm. 2-Oxobutanoate formate lyase (EC 2.3.1.54), encoded by HMPREF1024_RS23200 or HMPREF1024_RS16705 or HMPREF1024_RS05205 or HMPREF1024_RS17075.
- phosphate + Propanoyl-CoA -> CoA + Propanoyl phosphate in the cytoplasm. Phosphate acetyltransferase (EC 2.3.1.8), encoded by HMPREF1024_RS25120.
- ADP + Propanoyl phosphate <-> ATP + Propionate in the cytoplasm. Propionate kinase (EC 2.7.2.1), encoded by HMPREF1024_RS23205 or HMPREF1024_RS25115 or HMPREF1024_RS23205 or HMPREF1024_RS14030.
- ATP + CoA + Propionate -> ADP + phosphate + Propanoyl-CoA in the cytoplasm. Acetate Coenzyme A Ligase (ADP-Forming) (EC 6.2.1.13), encoded by unknown gene and HMPREF1024_RS05675.

Subsystem: Propanoate metabolism